output_pathwaytools_UTI89 (PaulineGHG/aucomana): L-homoserine biosynthesis
Organism: an organism or community that the file does not name
3 reactions and 6 genes.

reaction | equation | compartment | EC | gene rule | PMID
USG-1 protein | NADP+ + L-aspartate 4-semialdehyde + phosphate <=> L-aspartyl-4-phosphate + NADPH + H+ | cytosol | - | (UTI89_C2604) or (UTI89_C3942) | -
aspartokinase I | L-aspartate + ATP => L-aspartyl-4-phosphate + ADP | cytosol | - | (UTI89_C0002) or (UTI89_C2785) or (UTI89_C4525) or (UTI89_C4592) | -
aspartokinase I | L-aspartate 4-semialdehyde + NAD(P)H + H+ => L-homoserine + NAD(P)+ | cytosol | - | (UTI89_C0002) or (UTI89_C4525) | -